Sulfur metabolism in Mycobacterium vanbaalenii PYR 1
Subsystem of EMBL GEMs Mycobacterium vanbaalenii PYR 1, a genome-scale metabolic model of Mycobacterium vanbaalenii PYR 1. It holds 5 reactions and 4 genes.
The model file names no subsystems; reactions are grouped by the subsystem or pathway that their identifiers have in BiGG, VMH, KEGG or MetaCyc, so a group may be only a fragment of its pathway.

- Reduced FMN + O2 + Taurine -> Aminoacetaldehyde + FMN + H+ + H2O + Sulfite in the cytosol. FMNH2 dependent monooxygenase, encoded by WP_086008479.1.
- Aminoacetaldehyde + H2O + NAD+ -> Glycine + 2 H+ + NADH in the cytosol. Aminoacetaldehyde oxidation, encoded by WP_011778726.1.
- H2O + Bimane conjugated mycothiol (mtb) -> 1D-myo-inositol 2-deoxy-D-glucopyranoside + Acetyl-cystine-bimane in the cytosol. MSHAMID, encoded by WP_011781817.1.
- Acetyl-CoA + Cys-1D-myo-inositol 2-deoxy-D-glucopyranoside -> CoA + Mycothiol (reduced) in the cytosol. Mycothiol synthase, encoded by WP_011782237.1.
- 3 H2O + 3 NADP+ + Methanethiol <-> 4 H+ + Methanesulfonate + 3 NADPH in the cytosol. Metanesulfonate reductase  NADPH2 (EC 1.8.2.2), no gene assigned.